Path2Models BMID000000141073: Glycolysis / Gluconeogenesis
Organism: Mycobacterium gilvum (strain PYR-GCK)
41 reactions and 90 genes.
The model assigns no subsystems; reactions are grouped by the KEGG pathway of their KEGG reaction, so a group may be only a fragment of its pathway. Arrows are two-way because the pipeline did not curate directions.

reaction | equation | compartment | EC | gene rule | PMID
D-fructose-1,6-bisphosphate D-glyceraldehyde-3-phosphate-lyase (glycerone-phosphate-forming) | D-fructofuranose 1,6-bisphosphate(4-) <=> D-glyceraldehyde 3-phosphate + glycerone phosphate | intracellular | 4.1.2.13 | Mflv_0234 or Mflv_3550 or MetaCyc_GHK8_234_MONOMER or MetaCyc_GHK8_3590_MONOMER | -
D-glyceraldehyde-3-phosphate:NAD+ oxidoreductase (phosphorylating) | H(+) + NADH(2-) + 3-phosphonato-D-glyceroyl phosphate(4-) <=> D-glyceraldehyde 3-phosphate + NAD(+) + phosphate | intracellular | 1.2.1.12, 1.2.1.13, 1.2.1.59 | Mflv_3710 or MetaCyc_GHK8_3752_MONOMER | -
D-glyceraldehyde-3-phosphate aldose-ketose-isomerase | glycerone phosphate <=> D-glyceraldehyde 3-phosphate | intracellular | 5.3.1.1 | Mflv_3708 or MetaCyc_GHK8_3750_MONOMER | -
D-glyceraldehyde-3-phosphate:NADP+ oxidoreductase (phosphorylating) | H(+) + 3-phosphonato-D-glyceroyl phosphate(4-) + NADPH <=> NADP(+) + D-glyceraldehyde 3-phosphate + phosphate | intracellular | 1.2.1.13, 1.2.1.59 | Mflv_3710 | -
D-glyceraldehyde-3-phosphate:ferredoxin oxidoreductase | 2 H(+) + 3-phospho-D-glycerate + 2 reduced ferredoxin <=> 2 oxidized ferredoxin + H2O + D-glyceraldehyde 3-phosphate | intracellular | 1.2.7.5, 1.2.7.6 | - | -
pyruvate:ferredoxin 2-oxidoreductase (CoA-acetylating) | H(+) + CO(2) + reduced ferredoxin + acetyl-CoA(4-) <=> CoA + oxidized ferredoxin + pyruvate | intracellular | 1.2.7.-, 1.2.7.1 | Mflv_0114 or Mflv_2781 or Mflv_4822 | -
pyruvate:thiamin diphosphate acetaldehydetransferase (decarboxylating) | H(+) + H(+) + pyruvate + Thiamine diphosphate <=> CO(2) + 2-Hydroxyethyl-ThPP | intracellular | 1.2.4.1, 2.2.1.6, 4.1.1.1 | Mflv_2781 or Mflv_1545 or Mflv_4238 or Mflv_4239 or Mflv_0114 or Mflv_4822 or MetaCyc_GHK8_2814_MONOMER | -
R03270 | H(+) + [Dihydrolipoyllysine-residue acetyltransferase] S-acetyldihydrolipoyllysine + Thiamine diphosphate <=> 2-Hydroxyethyl-ThPP + Enzyme N6-(lipoyl)lysine | intracellular | 1.2.4.1 | Mflv_2781 or Mflv_0114 or Mflv_4822 | -
enzyme N6-(dihydrolipoyl)lysine:NAD+ oxidoreductase | H(+) + NADH(2-) + Enzyme N6-(lipoyl)lysine <=> dihydrolipoylprotein + NAD(+) | intracellular | 1.8.1.4 | Mflv_0114 or Mflv_4822 or Mflv_2616 or Mflv_2617 or Mflv_2935 or Mflv_2781 | -
acetyl-CoA:enzyme N6-(dihydrolipoyl)lysine S-acetyltransferase | dihydrolipoylprotein + acetyl-CoA(4-) <=> CoA + [Dihydrolipoyllysine-residue acetyltransferase] S-acetyldihydrolipoyllysine | intracellular | 2.3.1.12 | Mflv_0114 or Mflv_2781 or Mflv_4822 | -
Acetaldehyde:NAD+ oxidoreductase | H2O + acetaldehyde + NAD(+) <=> 2 H(+) + NADH(2-) + acetate | intracellular | 1.17.1.4, 1.2.1.18, 1.2.1.19, 1.2.1.21, 1.2.1.22, 1.2.1.24, 1.2.1.28, 1.2.1.3, 1.2.1.31, 1.2.1.32, 1.2.1.36, 1.2.1.39, 1.2.1.41, 1.2.1.46, 1.2.1.47, 1.2.1.48, 1.2.1.5, 1.2.1.69, 1.2.1.8, 1.5.1.12 | Mflv_0742 or Mflv_1600 or Mflv_1797 or Mflv_4799 or Mflv_4952 or MetaCyc_GHK8_132_MONOMER or MetaCyc_GHK8_644_MONOMER or MetaCyc_GHK8_743_MONOMER or MetaCyc_GHK8_1250_MONOMER or MetaCyc_GHK8_1613_MONOMER or MetaCyc_GHK8_1814_MONOMER or MetaCyc_GHK8_1926_MONOMER or MetaCyc_GHK8_2193_MONOMER or MetaCyc_GHK8_2528_MONOMER or MetaCyc_GHK8_4165_MONOMER or MetaCyc_GHK8_4384_MONOMER or MetaCyc_GHK8_4388_MONOMER or MetaCyc_GHK8_4437_MONOMER or MetaCyc_GHK8_4850_MONOMER | -
Acetate:CoA ligase (AMP-forming) | diphosphate(3-) + AMP + acetyl-CoA(4-) <=> CoA + acetate + ATP | intracellular | 6.2.1.1 | Mflv_1380 or Mflv_4866 or MetaCyc_GHK8_5033_MONOMER or MetaCyc_GHK8_1391_MONOMER or MetaCyc_GHK8_1485_MONOMER | -
Acetaldehyde:NADP+ oxidoreductase | H2O + NADP(+) + acetaldehyde <=> 2 H(+) + acetate + NADPH | intracellular | 1.2.1.3, 1.2.1.4, 1.2.1.5 | Mflv_0742 or Mflv_1600 or Mflv_1797 or Mflv_4799 or Mflv_4952 | -
Acetate:CoA ligase (ADP-forming) | CoA + acetate + ATP <=> acetyl-CoA(4-) + ADP + phosphate | intracellular | 6.2.1.13 | Mflv_1380 or Mflv_4866 or MetaCyc_GHK8_5033_MONOMER | -
ethanol:NAD+ oxidoreductase | H(+) + NADH(2-) + acetaldehyde <=> ethanol + NAD(+) | intracellular | 1.1.1.1, 1.1.1.6, 1.1.1.71, 1.1.1.78 | Mflv_0236 or Mflv_1593 or Mflv_3343 or Mflv_4588 or Mflv_4626 or Mflv_4951 or MetaCyc_GHK8_1250_MONOMER | -
Ethanol:NADP+ oxidoreductase | H(+) + NADPH + acetaldehyde <=> ethanol + NADP(+) | intracellular | 1.1.1.1, 1.1.1.184, 1.1.1.191, 1.1.1.2, 1.1.1.21, 1.1.1.215, 1.1.1.263, 1.1.1.265, 1.1.1.283, 1.1.1.71, 1.1.1.72, 1.1.1.79, 1.1.1.91 | Mflv_0236 or Mflv_1593 or Mflv_3343 or Mflv_4588 or Mflv_4626 or Mflv_4951 | -
ethanol:cytochrome c oxidoreductase | 2 H(+) + 2 ferrocytochrome c + acetaldehyde <=> 2 ferricytochrome c + ethanol | intracellular | 1.1.2.8 | Mflv_0236 or Mflv_1593 or Mflv_3343 or Mflv_4588 or Mflv_4626 or Mflv_4951 | -
ethanol:cytochrome c oxidoreductase | 2 H(+) + 2 a reduced cytochrome cL + acetaldehyde <=> ethanol + 2 Cytochrome cL | intracellular | 1.1.2.7 | Mflv_0236 or Mflv_1593 or Mflv_3343 or Mflv_4588 or Mflv_4626 or Mflv_4951 | -
(S)-Lactate:NAD+ oxidoreductase | H(+) + NADH(2-) + pyruvate <=> (S)-lactate + NAD(+) | intracellular | 1.1.1.27 | Mflv_0307 or MetaCyc_GHK8_308_MONOMER | -
GTP:oxaloacetate carboxy-lyase (adding GTP;phosphoenolpyruvate-forming) | H(+) + oxaloacetate + GTP <=> CO(2) + GDP(2-) + phosphoenolpyruvate | intracellular | 4.1.1.32 | Mflv_0451 or Mflv_3706 or MetaCyc_GHK8_452_MONOMER | -
ITP:oxaloacetate carboxy-lyase (adding ITP; phosphoenolpyruvate-forming) | H(+) + CO(2) + phosphoenolpyruvate + IDP <=> ITP(3-) + oxaloacetate | intracellular | 4.1.1.32, 4.1.1.49 | Mflv_0451 or Mflv_3706 | -
ATP:oxaloacetate carboxy-lyase (transphosphorylating;phosphoenolpyruvate-forming) | CO(2) + ADP + phosphoenolpyruvate <=> ATP + oxaloacetate | intracellular | 4.1.1.49 | Mflv_0451 or Mflv_3706 | -
ATP:pyruvate 2-O-phosphotransferase | pyruvate + ATP <=> H(+) + ADP + phosphoenolpyruvate | intracellular | 2.7.1.40 | Mflv_0262 or Mflv_3591 or Mflv_2633 or Mflv_0493 or Mflv_4990 or MetaCyc_GHK8_262_MONOMER or MetaCyc_GHK8_3633_MONOMER | -
2-phospho-D-glycerate hydro-lyase (phosphoenolpyruvate-forming) | H2O + phosphoenolpyruvate <=> 2-phospho-D-glycerate | intracellular | 4.2.1.11 | Mflv_1954 or MetaCyc_GHK8_1974_MONOMER | -
2-Phospho-D-glycerate 2,3-phosphomutase | 3-phospho-D-glycerate <=> 2-phospho-D-glycerate | intracellular | 5.4.2.1, 5.4.2.4 | Mflv_0084 or Mflv_1146 or Mflv_1203 or Mflv_2655 or Mflv_2892 or Mflv_4679 or MetaCyc_GHK8_53_MONOMER or MetaCyc_GHK8_1150_MONOMER or MetaCyc_GHK8_1210_MONOMER or MetaCyc_GHK8_1445_MONOMER or MetaCyc_GHK8_2686_MONOMER or MetaCyc_GHK8_3080_MONOMER or MetaCyc_GHK8_84_MONOMER | -
ATP:D-fructose-6-phosphate 1-phosphotransferase | H(+) + D-fructofuranose 1,6-bisphosphate(4-) + ADP <=> ATP + beta-D-fructofuranose 6-phosphate(2-) | intracellular | 2.7.1.11 | Mflv_4245 or Mflv_4987 or Mflv_2066 or MetaCyc_GHK8_4293_MONOMER | -
D-Fructose-1,6-bisphosphate 1-phosphohydrolase | H2O + D-fructofuranose 1,6-bisphosphate(4-) <=> beta-D-fructofuranose 6-phosphate(2-) + phosphate | intracellular | 3.1.3.11 | Mflv_2066 or Mflv_4245 or Mflv_4987 or MetaCyc_GHK8_2087_MONOMER | -
alpha-D-Glucose 6-phosphate ketol-isomerase | beta-D-fructofuranose 6-phosphate(2-) <=> alpha-D-glucose 6-phosphate(2-) | intracellular | 5.3.1.9 | Mflv_1857 or MetaCyc_GHK8_1875_MONOMER | -
alpha-D-Glucose 1-phosphate 1,6-phosphomutase | alpha-D-glucose 6-phosphate(2-) <=> alpha-D-glucose 1-phosphate(2-) | intracellular | 5.4.2.10, 5.4.2.2, 5.4.2.5, 5.4.2.6, 5.4.2.8 | Mflv_4406 or MetaCyc_GHK8_4882_MONOMER or MetaCyc_GHK8_4455_MONOMER | -
alpha-D-Glucose 6-phosphate ketol-isomerase | alpha-D-glucose 6-phosphate(2-) <=> beta-D-glucose 6-phosphate(2-) | intracellular | 5.1.3.15, 5.3.1.9 | Mflv_1857 | -
D-glucose-6-phosphate aldose-ketose-isomerase | beta-D-fructofuranose 6-phosphate(2-) <=> beta-D-glucose 6-phosphate(2-) | intracellular | 5.3.1.9 | Mflv_1857 or MetaCyc_GHK8_1875_MONOMER | -
ATP:beta-D-glucose 6-phosphotransferase | H(+) + beta-D-glucose 6-phosphate(2-) + ADP <=> beta-D-glucose + ATP | intracellular | 2.7.1.1, 2.7.1.2 | Mflv_5102 or Mflv_3938 | -
Polyphosphate:D-glucose 6-phosphotransferase | beta-D-glucose + an oligophosphate <=> an oligophosphate + beta-D-glucose 6-phosphate(2-) | intracellular | 2.7.1.63 | Mflv_3938 or Mflv_5102 | -
Polyphosphate:D-glucose 6-phosphotransferase | an oligophosphate + alpha-D-glucose <=> an oligophosphate + alpha-D-glucose 6-phosphate(2-) | intracellular | 2.7.1.63 | Mflv_3938 or Mflv_5102 | -
ATP:alpha-D-glucose 6-phosphotransferase | H(+) + alpha-D-glucose 6-phosphate(2-) + ADP <=> ATP + alpha-D-glucose | intracellular | 2.7.1.1, 2.7.1.2 | Mflv_5102 or Mflv_3938 | -
alpha-D-Glucose 6-phosphate phosphohydrolase | H2O + alpha-D-glucose 6-phosphate(2-) <=> phosphate + alpha-D-glucose | intracellular | 3.1.3.9 | Mflv_3938 or Mflv_5102 | -
ADP:D-glucose 6-phosphotransferase | H(+) + AMP + alpha-D-glucose 6-phosphate(2-) <=> ADP + alpha-D-glucose | intracellular | 2.7.1.147 | Mflv_3938 or Mflv_5102 | -
D-glucose 1-epimerase | beta-D-glucose <=> alpha-D-glucose | intracellular | 5.1.3.3 | MetaCyc_GHK8_256_MONOMER | -
ADP:D-glucose 6-phosphotransferase | H(+) + AMP + beta-D-glucose 6-phosphate(2-) <=> beta-D-glucose + ADP | intracellular | 2.7.1.147 | Mflv_3938 or Mflv_5102 | -
ADP:D-fructose-6-phosphate 1-phosphotransferase | H(+) + AMP + D-fructofuranose 1,6-bisphosphate(4-) <=> ADP + beta-D-fructofuranose 6-phosphate(2-) | intracellular | 2.7.1.146 | Mflv_2066 or Mflv_4245 or Mflv_4987 | -
ATP:3-phospho-D-glycerate 1-phosphotransferase | 3-phosphonato-D-glyceroyl phosphate(4-) + ADP <=> 3-phospho-D-glycerate + ATP | intracellular | 2.7.2.3 | Mflv_3709 or MetaCyc_GHK8_3751_MONOMER | -